Pathway: Biosynthesis of cofactors - Halomonas sp. SF2003 (part 2 of 2)
KEGG pathway haf01240
Organism: Halomonas sp. SF2003 (Prokaryotes > Bacteria > other Gammaproteobacteria > Halomonas)
Projected from a reference pathway through KEGG orthologs, so not all of it need apply to this organism.

Coenzyme A biosynthesis, pantothenate => CoA (module M00120, complete in this genome):
4. Pantetheine 4'-phosphate => Dephospho-CoA. ATP + Pantetheine 4'-phosphate <=> Diphosphate + Dephospho-CoA (R03035, EC 2.7.7.3). Catalysed by pantetheine-phosphate adenylyltransferase: C8233_13375.
5. Dephospho-CoA => CoA. ATP + Dephospho-CoA <=> ADP + CoA (R00130, EC 2.7.1.24). Catalysed by dephospho-CoA kinase: C8233_07380.

Molybdenum cofactor biosynthesis, GTP => molybdenum cofactor (module M00880, complete in this genome):
1. GTP => (8S)-3',8-Cyclo-7,8-dihydroguanosine 5'-triphosphate. GTP + S-Adenosyl-L-methionine + Reduced acceptor <=> (8S)-3',8-Cyclo-7,8-dihydroguanosine 5'-triphosphate + 5'-Deoxyadenosine + L-Methionine + Acceptor (R09394, EC 4.1.99.22). Catalysed by GTP 3',8-cyclase: moaA (C8233_16760).
2. (8S)-3',8-Cyclo-7,8-dihydroguanosine 5'-triphosphate => Precursor Z. (8S)-3',8-Cyclo-7,8-dihydroguanosine 5'-triphosphate + H2O <=> Precursor Z + Diphosphate (R11372, EC 4.6.1.17). Catalysed by cyclic pyranopterin monophosphate synthase: C8233_16750.
3. Precursor Z => Molybdopterin. Precursor Z + 2 Thiocarboxy-[sulfur-carrier protein] <=> Molybdopterin + 2 Sulfur-carrier protein (R09395, EC 2.8.1.12). Catalysed by molybdopterin synthase catalytic subunit: C8233_16755.
4. Molybdopterin => Adenylated molybdopterin. ATP + Molybdopterin <=> Diphosphate + Adenylated molybdopterin (R09726, EC 2.7.7.75). Catalysed by molybdopterin adenylyltransferase: moaB (C8233_02745).
5. Adenylated molybdopterin => Molybdoenzyme molybdenum cofactor. Adenylated molybdopterin + Molybdate <=> Molybdoenzyme molybdenum cofactor + AMP + H2O (R09735, EC 2.10.1.1). Catalysed by molybdopterin molybdotransferase: C8233_02750, C8233_16745.

Adenine ribonucleotide biosynthesis, IMP => ADP,ATP (module M00049, complete in this genome):
1. IMP => N6-(1,2-Dicarboxyethyl)-AMP. GTP + IMP + L-Aspartate <=> GDP + Orthophosphate + N6-(1,2-Dicarboxyethyl)-AMP (R01135, EC 6.3.4.4). Catalysed by adenylosuccinate synthase: C8233_05705.
2. N6-(1,2-Dicarboxyethyl)-AMP => AMP. N6-(1,2-Dicarboxyethyl)-AMP <=> Fumarate + AMP (R01083, EC 4.3.2.2). Catalysed by adenylosuccinate lyase: C8233_14970.
3. AMP => ADP. ATP + AMP <=> 2 ADP (R00127, EC 2.7.4.3). Catalysed by adenylate kinase: C8233_13810.
4. ADP => ATP. ATP + NDP <=> ADP + Nucleoside triphosphate (R00331, EC 2.7.4.6). Catalysed by nucleoside-diphosphate kinase: C8233_14050.

Lipoic acid biosynthesis, plants and bacteria, octanoyl-ACP => dihydrolipoyl-E2/H (module M00881, complete in this genome):
1. Octanoyl-[acp] => [Lipoyl-carrier protein E2]-N6-octanoyl-L-lysine. Octanoyl-[acp] + Lipoyl-carrier protein E2 <=> [Lipoyl-carrier protein E2]-N6-octanoyl-L-lysine + Acyl-carrier protein (R12427, EC 2.3.1.181). Catalysed by lipoyl(octanoyl) transferase: C8233_06910.
2. [Lipoyl-carrier protein E2]-N6-octanoyl-L-lysine => Enzyme N6-(dihydrolipoyl)lysine. [Lipoyl-carrier protein E2]-N6-octanoyl-L-lysine + [Fe-S] cluster scaffold protein carrying a [4Fe-4S]2+ cluster + 2 S-Adenosyl-L-methionine + 2 Reduced [2Fe-2S] ferredoxin + 8 H+ <=> Enzyme N6-(dihydrolipoyl)lysine + [Fe-S] cluster scaffold protein + 2 Hydrogen sulfide + 4 Fe2+ + 2 L-Methionine + 2 5'-Deoxyadenosine + 2 Oxidized [2Fe-2S] ferredoxin (R12423, EC 2.8.1.8). Catalysed by lipoyl synthase: lipA (C8233_06905).
3. From the substrate of step 1: Octanoyl-[acp] => [Glycine cleavage system H]-N6-octanoyl-L-lysine. Octanoyl-[acp] + Glycine cleavage system H <=> [Glycine cleavage system H]-N6-octanoyl-L-lysine + Acyl-carrier protein (R12428, EC 2.3.1.181). Catalysed by lipoyl(octanoyl) transferase: C8233_06910.
4. [Glycine cleavage system H]-N6-octanoyl-L-lysine => Dihydrolipoylprotein. [Glycine cleavage system H]-N6-octanoyl-L-lysine + [Fe-S] cluster scaffold protein carrying a [4Fe-4S]2+ cluster + 2 S-Adenosyl-L-methionine + 2 Reduced [2Fe-2S] ferredoxin + 8 H+ <=> Dihydrolipoylprotein + [Fe-S] cluster scaffold protein + 2 Hydrogen sulfide + 4 Fe2+ + 2 L-Methionine + 2 5'-Deoxyadenosine + 2 Oxidized [2Fe-2S] ferredoxin (R12424, EC 2.8.1.8). Catalysed by lipoyl synthase: lipA.

Glutathione biosynthesis, glutamate => glutathione (module M00118, complete in this genome):
1. L-Glutamate => gamma-L-Glutamyl-L-cysteine. ATP + L-Glutamate + L-Cysteine <=> ADP + Orthophosphate + gamma-L-Glutamyl-L-cysteine (R00894, EC 6.3.2.2). Catalysed by glutamate---cysteine ligase: C8233_15290.
2. gamma-L-Glutamyl-L-cysteine => Glutathione. ATP + gamma-L-Glutamyl-L-cysteine + Glycine <=> ADP + Orthophosphate + Glutathione (R00497, EC 6.3.2.3). Catalysed by glutathione synthase: C8233_10945.

De novo pyrimidine biosynthesis, glutamine (+ PRPP) => UMP (module M00051, partly present):
1. L-Glutamine => Carbamoyl phosphate. 2 ATP + L-Glutamine + HCO3- + H2O <=> 2 ADP + Orthophosphate + L-Glutamate + Carbamoyl phosphate (R00575, EC 6.3.5.5). Catalysed by carbamoyl-phosphate synthase large subunit: carB (C8233_10455); carbamoyl-phosphate synthase small subunit: C8233_10460.
2. Carbamoyl phosphate => N-Carbamoyl-L-aspartate. Carbamoyl phosphate + L-Aspartate <=> Orthophosphate + N-Carbamoyl-L-aspartate (R01397, EC 2.1.3.2). Catalysed by aspartate carbamoyltransferase catalytic subunit: pyrB (C8233_10920).
3. N-Carbamoyl-L-aspartate => (S)-Dihydroorotate. (S)-Dihydroorotate + H2O <=> N-Carbamoyl-L-aspartate (R01993, EC 3.5.2.3). Catalysed by dihydroorotase: C8233_02220, C8233_10915.
4. (S)-Dihydroorotate => Orotate. (S)-Dihydroorotate + Quinone <=> Orotate + Hydroquinone (R01868, EC 1.3.5.2). Catalysed by dihydroorotate dehydrogenase: C8233_14585.
5. Orotate + 5-Phospho-alpha-D-ribose 1-diphosphate => Orotidine 5'-phosphate. Orotidine 5'-phosphate + Diphosphate <=> Orotate + 5-Phospho-alpha-D-ribose 1-diphosphate (R01870, EC 2.4.2.10). Catalysed by orotate phosphoribosyltransferase: C8233_11560.
6. Orotidine 5'-phosphate => UMP. Orotidine 5'-phosphate <=> UMP + CO2 (R00965, EC 4.1.1.23). Catalysed by orotidine-5'-phosphate decarboxylase: C8233_07225.

Thiamine biosynthesis, prokaryotes, AIR (+ DXP/glycine) => TMP/TPP (module M00895, partly present):
1. Sulfur-carrier protein => Adenylyl-[sulfur-carrier protein]. Reaction R07459. No gene is listed for this step.
2. Adenylyl-[sulfur-carrier protein] => Thiocarboxy-[sulfur-carrier protein]. Reaction R07461. No gene is listed for this step.
3. New starting compound: Glycine => Iminoglycine. Glycine + Oxygen <=> Iminoglycine + Hydrogen peroxide (R07463, EC 1.4.3.19). Catalysed by glycine oxidase: thiO (C8233_12325), thiO (C8233_15945).
4. 1-Deoxy-D-xylulose 5-phosphate + Iminoglycine + Thiocarboxy-[sulfur-carrier protein] => 2-[(2R,5Z)-2-Carboxy-4-methylthiazol-5(2H)-ylidene]ethyl phosphate. 1-Deoxy-D-xylulose 5-phosphate + Iminoglycine + Thiocarboxy-[sulfur-carrier protein] <=> 2-[(2R,5Z)-2-Carboxy-4-methylthiazol-5(2H)-ylidene]ethyl phosphate + Sulfur-carrier protein + 2 H2O (R10247, EC 2.8.1.10). Catalysed by thiazole synthase: C8233_10735.
5. 2-[(2R,5Z)-2-Carboxy-4-methylthiazol-5(2H)-ylidene]ethyl phosphate => 2-(2-Carboxy-4-methylthiazol-5-yl)ethyl phosphate. Reaction R09977. No gene is listed for this step.
6. New starting compound: Aminoimidazole ribotide => 4-Amino-2-methyl-5-(phosphooxymethyl)pyrimidine. Aminoimidazole ribotide + S-Adenosyl-L-methionine <=> 4-Amino-2-methyl-5-(phosphooxymethyl)pyrimidine + 5'-Deoxyadenosine + L-Methionine + Formate + CO (R03472, EC 4.1.99.17). Catalysed by phosphomethylpyrimidine synthase: C8233_15455.
7. 4-Amino-2-methyl-5-(phosphooxymethyl)pyrimidine => 4-Amino-5-hydroxymethyl-2-methylpyrimidine diphosphate. ATP + 4-Amino-2-methyl-5-(phosphooxymethyl)pyrimidine <=> ADP + 4-Amino-5-hydroxymethyl-2-methylpyrimidine diphosphate (R04509, EC 2.7.4.7). Catalysed by hydroxymethylpyrimidine/phosphomethylpyrimidine kinase: thiD (C8233_10675), C8233_11240.
8. 4-Amino-5-hydroxymethyl-2-methylpyrimidine diphosphate + 2-(2-Carboxy-4-methylthiazol-5-yl)ethyl phosphate => Thiamin monophosphate. 4-Amino-5-hydroxymethyl-2-methylpyrimidine diphosphate + 2-(2-Carboxy-4-methylthiazol-5-yl)ethyl phosphate <=> Thiamin monophosphate + Diphosphate + CO2 (R10712, EC 2.5.1.3). Catalysed by thiamine-phosphate pyrophosphorylase: thiE (C8233_17250).
9. Thiamin monophosphate => Thiamin diphosphate. ATP + Thiamin monophosphate <=> ADP + Thiamin diphosphate (R00617, EC 2.7.4.16). Catalysed by thiamine-monophosphate kinase: thiL (C8233_15720).

Biotin biosynthesis, pimeloyl-ACP/CoA => biotin (module M00123, partly present):
1. Pimeloyl-[acyl-carrier protein] => 8-Amino-7-oxononanoate. Pimeloyl-[acyl-carrier protein] + L-Alanine <=> 8-Amino-7-oxononanoate + Acyl-carrier protein + CO2 (R10124, EC 2.3.1.47). Catalysed by 8-amino-7-oxononanoate synthase: C8233_07120.
2. New starting compound: Pimeloyl-CoA => 8-Amino-7-oxononanoate. Pimeloyl-CoA + L-Alanine <=> 8-Amino-7-oxononanoate + CoA + CO2 (R03210, EC 2.3.1.47). Catalysed by 8-amino-7-oxononanoate synthase: C8233_07120.
3. 8-Amino-7-oxononanoate => 7,8-Diaminononanoate. Reaction R03231. No gene is listed for this step.
4. 7,8-Diaminononanoate => Dethiobiotin. ATP + 7,8-Diaminononanoate + CO2 <=> ADP + Orthophosphate + Dethiobiotin (R03182, EC 6.3.3.3). Catalysed by dethiobiotin synthetase: bioD (C8233_07135).
5. Dethiobiotin => Biotin. Dethiobiotin + Sulfur donor + 2 S-Adenosyl-L-methionine + 2 e- + 2 H+ <=> Biotin + 2 L-Methionine + 2 5'-Deoxyadenosine (R01078, EC 2.8.1.6). Catalysed by biotin synthase: bioB (C8233_07115).

C1-unit interconversion, prokaryotes (module M00140, partly present):
1. Tetrahydrofolate => 5,10-Methylenetetrahydrofolate. 5,10-Methylenetetrahydrofolate + Glycine + H2O <=> Tetrahydrofolate + L-Serine (R00945, EC 2.1.2.1). Catalysed by glycine hydroxymethyltransferase: glyA (C8233_08865), glyA (C8233_15645).
2. 5,10-Methylenetetrahydrofolate <=> 5,10-Methenyltetrahydrofolate. 5,10-Methylenetetrahydrofolate + NADP+ <=> 5,10-Methenyltetrahydrofolate + NADPH (R01220, EC 1.5.1.5). Catalysed by methylenetetrahydrofolate dehydrogenase (NADP+) / methenyltetrahydrofolate cyclohydrolase: C8233_03625, C8233_16235.
3. 5,10-Methenyltetrahydrofolate <=> 10-Formyltetrahydrofolate. 5,10-Methenyltetrahydrofolate + H2O <=> 10-Formyltetrahydrofolate + H+ (R01655, EC 3.5.4.9). Catalysed by methylenetetrahydrofolate dehydrogenase (NADP+) / methenyltetrahydrofolate cyclohydrolase: C8233_03625, C8233_16235.
4. 10-Formyltetrahydrofolate => Tetrahydrofolate. Reaction R00943. No gene is listed for this step.

Further reactions:
  Uroporphyrinogen III => Precorrin 2. 2 S-Adenosyl-L-methionine + Uroporphyrinogen III <=> 2 S-Adenosyl-L-homocysteine + Precorrin 2 (R03194, EC 2.1.1.107). Catalysed by uroporphyrin-III C-methyltransferase: cobA (C8233_07170), cobA (C8233_13600); uroporphyrin-III C-methyltransferase: C8233_10560.
  Sirohydrochlorin => Cobalt-sirohydrochlorin. Sirohydrochlorin + Cobalt ion <=> Cobalt-sirohydrochlorin + 2 H+ (R05807, EC 4.99.1.3). Catalysed by sirohydrochlorin cobaltochelatase: C8233_12145.
  Hydrogenobyrinate a,c diamide => Cob(II)yrinate a,c diamide. Hydrogenobyrinate a,c diamide + Cobalt ion + ATP + H2O <=> Cob(II)yrinate a,c diamide + Orthophosphate + ADP + H+ (R05227, EC 6.6.1.2). Catalysed by cobaltochelatase CobS: C8233_15940; cobaltochelatase CobT: C8233_15935.
  Demethylmenaquinol => Menaquinol. Demethylmenaquinol + S-Adenosyl-L-methionine <=> Menaquinol + S-Adenosyl-L-homocysteine (R09736, EC 2.1.1.163). Catalysed by demethylmenaquinone methyltransferase / 2-methoxy-6-polyprenyl-1,4-benzoquinol methylase: C8233_13115.
  Cob(II)yrinate a,c diamide => Adenosyl cobyrinate a,c diamide. 2 ATP + 2 Cob(II)yrinate a,c diamide + [Reduced NADPH---hemoprotein reductase] <=> 2 Triphosphate + 2 Adenosyl cobyrinate a,c diamide + [Oxidized NADPH---hemoprotein reductase] (R12184, EC 2.5.1.17). Catalysed by cob(I)alamin adenosyltransferase: cobO (C8233_07210).
  Coproporphyrin III => Fe-coproporphyrin III. Fe-coproporphyrin III + 2 H+ <=> Coproporphyrin III + Fe2+ (R11329, EC 4.99.1.9). Catalysed by protoporphyrin/coproporphyrin ferrochelatase: C8233_09500.
  D-Glucose 1-phosphate => UDP-glucose. UTP + D-Glucose 1-phosphate <=> Diphosphate + UDP-glucose (R00289, EC 2.7.7.9). Catalysed by UTP--glucose-1-phosphate uridylyltransferase: galU (C8233_00190), galU (C8233_02405).
  UDP-glucose => UDP-glucuronate. UDP-glucose + H2O + 2 NAD+ <=> UDP-glucuronate + 2 NADH + 2 H+ (R00286, EC 1.1.1.22). Catalysed by UDPglucose 6-dehydrogenase: C8233_00165, C8233_02400, C8233_16465, C8233_17115, C8233_17830.
  L-Gulonate => L-Gulono-1,4-lactone. L-Gulono-1,4-lactone + H2O <=> L-Gulonate (R02933, EC 3.1.1.17). Catalysed by gluconolactonase: C8233_04695.
  Thiamin monophosphate => Thiamine. Thiamin monophosphate + H2O <=> Thiamine + Orthophosphate (R02135, EC 3.1.3.1). Catalysed by alkaline phosphatase: C8233_16940.
  3-Aminopropanal => beta-Alanine. 3-Aminopropanal + NAD+ + H2O <=> beta-Alanine + NADH + H+ (R00904, EC 1.2.1.3). Catalysed by aldehyde dehydrogenase (NAD+): C8233_00470, C8233_04465.
  8-Amino-7-(carboxyamino)nonanoate => Dethiobiotin. 8-Amino-7-(carboxyamino)nonanoate + ATP <=> Dethiobiotin + ADP + Orthophosphate (R12934, EC 6.3.3.3). Catalysed by dethiobiotin synthetase: bioD.
  Chorismate => 4-Amino-4-deoxychorismate. Chorismate + L-Glutamine <=> 4-Amino-4-deoxychorismate + L-Glutamate (R01716, EC 2.6.1.85). Catalysed by para-aminobenzoate synthetase component I: pabB (C8233_08285).
  4-Amino-4-deoxychorismate => 4-Aminobenzoate. 4-Amino-4-deoxychorismate <=> 4-Aminobenzoate + Pyruvate (R05553, EC 4.1.3.38). Catalysed by 4-amino-4-deoxychorismate lyase: pabC (C8233_06610).
  Phylloquinone => Phylloquinol. Phylloquinone + NADH + H+ <=> Phylloquinol + NAD+ (R03816, EC 1.6.5.2). Catalysed by NAD(P)H dehydrogenase (quinone): C8233_02610.
  Heme => Heme O. Heme + H2O + trans,trans-Farnesyl diphosphate <=> Heme O + Diphosphate (R07411, EC 2.5.1.141). Catalysed by heme o synthase: C8233_08890.
  Heme O => Heme A. Heme O + H2O + 2 Acceptor <=> Heme A + 2 Reduced acceptor (R07412, EC 1.17.99.9). Catalysed by heme a synthase: C8233_06270.
  GTP => 7,8-Dihydroneopterin 3'-triphosphate. GTP + H2O <=> 7,8-Dihydroneopterin 3'-triphosphate + Formate (R00424, EC 3.5.4.16). Catalysed by GTP cyclohydrolase IA: folE; GTP cyclohydrolase IB: C8233_17640.
  4-Methyl-5-(2-phosphooxyethyl)thiazole + 4-Amino-5-hydroxymethyl-2-methylpyrimidine diphosphate => Thiamin monophosphate. 4-Amino-5-hydroxymethyl-2-methylpyrimidine diphosphate + 4-Methyl-5-(2-phosphooxyethyl)thiazole <=> Diphosphate + Thiamin monophosphate (R03223, EC 2.5.1.3). Catalysed by thiamine-phosphate pyrophosphorylase: thiE.
  Menaquinone => Menaquinol. Menaquinone + H+ + NADH <=> Menaquinol + NAD+ (R02964, EC 1.6.5.2). Catalysed by NAD(P)H dehydrogenase (quinone): C8233_02610.
  NAD+ => NADP+. ATP + NAD+ <=> ADP + NADP+ (R00104, EC 2.7.1.23). Catalysed by NAD+ kinase: C8233_16815.
  Dihydrofolate <=> Folate. Dihydrofolate + NAD+ <=> Folate + NADH + H+ (R02235, EC 1.5.1.3). Catalysed by dihydrofolate reductase: C8233_15350.
  Folate => Tetrahydrofolate. Tetrahydrofolate + 2 NAD+ <=> Folate + 2 NADH + 2 H+ (R00937, EC 1.5.1.3). Catalysed by dihydrofolate reductase: C8233_15350.
  Tetrahydrofolate <=> THF-L-glutamate. ATP + Tetrahydrofolate + L-Glutamate <=> ADP + Orthophosphate + THF-L-glutamate (R00942, EC 6.3.2.17). Catalysed by dihydrofolate synthase / folylpolyglutamate synthase: C8233_05990.
  Folate => Tetrahydrofolate. Tetrahydrofolate + 2 NADP+ <=> Folate + 2 NADPH + 2 H+ (R00940, EC 1.5.1.3). Catalysed by dihydrofolate reductase: C8233_15350.
  Dihydrofolate <=> Folate. Dihydrofolate + NADP+ <=> Folate + NADPH + H+ (R02236, EC 1.5.1.3). Catalysed by dihydrofolate reductase: C8233_15350.
  UDP-glucuronate <=> UDP-D-galacturonate (R01385, EC 5.1.3.6). Catalysed by UDP-glucuronate 4-epimerase: C8233_04975.
  Thiamine => 5-(2-Hydroxyethyl)-4-methylthiazole + 4-Amino-5-hydroxymethyl-2-methylpyrimidine. Thiamine + H2O <=> 4-Amino-5-hydroxymethyl-2-methylpyrimidine + 5-(2-Hydroxyethyl)-4-methylthiazole + H+ (R02133, EC 3.5.99.2). Catalysed by thiaminase (transcriptional activator TenA): tenA (C8233_15460).
  4-Amino-5-hydroxymethyl-2-methylpyrimidine => 4-Amino-2-methyl-5-(phosphooxymethyl)pyrimidine. ATP + 4-Amino-5-hydroxymethyl-2-methylpyrimidine <=> ADP + 4-Amino-2-methyl-5-(phosphooxymethyl)pyrimidine (R03471, EC 2.7.1.49). Catalysed by hydroxymethylpyrimidine/phosphomethylpyrimidine kinase: thiD, C8233_11240.
  5-(2-Hydroxyethyl)-4-methylthiazole => 4-Methyl-5-(2-phosphooxyethyl)thiazole. ATP + 5-(2-Hydroxyethyl)-4-methylthiazole <=> ADP + 4-Methyl-5-(2-phosphooxyethyl)thiazole (R04448, EC 2.7.1.50). Catalysed by hydroxyethylthiazole kinase: C8233_17255.
  Enzyme N6-(dihydrolipoyl)lysine <=> Enzyme N6-(lipoyl)lysine. Enzyme N6-(dihydrolipoyl)lysine + NAD+ <=> Enzyme N6-(lipoyl)lysine + NADH + H+ (R07618, EC 1.8.1.4). Catalysed by dihydrolipoyl dehydrogenase: C8233_05285, lpdA (C8233_08535).
  L-Methionine => S-Adenosyl-L-methionine. Orthophosphate + Diphosphate + S-Adenosyl-L-methionine <=> ATP + L-Methionine + H2O (R00177, EC 2.5.1.6). Catalysed by S-adenosylmethionine synthetase: C8233_11680.
  Nicotinate => Nicotinate D-ribonucleotide. Nicotinate D-ribonucleotide + Diphosphate + ADP + Orthophosphate <=> Nicotinate + 5-Phospho-alpha-D-ribose 1-diphosphate + ATP + H2O + H+ (R01724, EC 6.3.4.21). Catalysed by nicotinate phosphoribosyltransferase: pncB (C8233_15425).
  Cob(I)alamin => Cobamide coenzyme. ATP + Cob(I)alamin <=> Triphosphate + Cobamide coenzyme (R01492, EC 2.5.1.17). Catalysed by cob(I)alamin adenosyltransferase: cobO.
  3-(4-Hydroxyphenyl)pyruvate => Homogentisate. 3-(4-Hydroxyphenyl)pyruvate + Oxygen <=> Homogentisate + CO2 (R02521, EC 1.13.11.27). Catalysed by 4-hydroxyphenylpyruvate dioxygenase: hppD (C8233_16425).
  5,6,7,8-Tetrahydromethanopterin => Tetrahydrosarcinapterin. ATP + 5,6,7,8-Tetrahydromethanopterin + L-Glutamate <=> ADP + Orthophosphate + Tetrahydrosarcinapterin (R09594, EC 6.3.2.33). Catalysed by tetrahydromethanopterin:alpha-L-glutamate ligase: C8233_03465.
  L-Cysteine => [Enzyme]-S-sulfanylcysteine. [Enzyme]-cysteine + L-Cysteine <=> [Enzyme]-S-sulfanylcysteine + L-Alanine (R07460, EC 2.8.1.7). Catalysed by cysteine desulfurase: C8233_14060.
  7,8-Dihydrobiopterin => Tetrahydrobiopterin. Tetrahydrobiopterin + NADP+ <=> 7,8-Dihydrobiopterin + NADPH + H+ (R11765, EC 1.5.1.3). Catalysed by dihydrofolate reductase: C8233_15350.
  THF-polyglutamate <=> THF-polyglutamate. ATP + THF-polyglutamate(n) + L-Glutamate <=> ADP + Orthophosphate + THF-polyglutamate(n+1) (R04241, EC 6.3.2.17). Catalysed by dihydrofolate synthase / folylpolyglutamate synthase: C8233_05990.

Modules complete in this genome:
  Riboflavin biosynthesis, plants and bacteria, GTP => riboflavin/FMN/FAD (M00125)
  Tetrahydrofolate biosynthesis, GTP => THF (M00126)
  Adenine ribonucleotide biosynthesis, IMP => ADP,ATP (M00049)
  Pyrimidine ribonucleotide biosynthesis, UMP => UDP/UTP,CDP/CTP (M00052)
  NAD biosynthesis, aspartate => quinolinate => NAD (M00115)
  Ubiquinone biosynthesis, prokaryotes, chorismate (+ polyprenyl-PP) => ubiquinol (M00117)
  Glutathione biosynthesis, glutamate => glutathione (M00118)
  Pantothenate biosynthesis, valine/L-aspartate => pantothenate (M00119)
  Coenzyme A biosynthesis, pantothenate => CoA (M00120)
  Heme biosynthesis, plants and bacteria, glutamate => heme (M00121)
  Pyridoxal phosphate biosynthesis, erythrose-4P => pyridoxal-P (M00124)
  Pimeloyl-ACP biosynthesis, BioC-BioH pathway, malonyl-ACP => pimeloyl-ACP (M00572)
  Lipoic acid biosynthesis, plants and bacteria, octanoyl-ACP => dihydrolipoyl-E2/H (M00881)
  Molybdenum cofactor biosynthesis, GTP => molybdenum cofactor (M00880)
